D-Glutamine and D-glutamate metabolism in an organism that the file does not name
Subsystem of Faecalibacterium_cf (ChildrenGutMicrobialGEMs), a genome-scale metabolic model of an organism that the file does not name. It holds 3 reactions.

reaction | equation | compartment | EC | gene rule | PMID
rxn00193: L-Glutamate racemase | L-Glutamate <-> D-Glutamate | cytosol | 5.1.1.3 | - | -
rxn02008: UDP-N-acetylmuramoyl-L-alanine:D-glutamate ligase(ADP-forming) | ATP + D-Glutamate + UDP-N-acetylmuramoyl-L-alanine -> H+ + ADP + Phosphate + UDP-N-acetylmuramoyl-L-alanyl-D-glutamate | cytosol | 6.3.2.9 | - | -
rxn02286: UDP-N-acetylmuramate:L-alanine ligase (ADP-forming) | ATP + L-Alanine + UDP-MurNAc -> H+ + ADP + Phosphate + UDP-N-acetylmuramoyl-L-alanine | cytosol | 6.3.2.8 | - | -